Transport, Vacuolar in Lactiplantibacillus plantarum WCFS1
Subsystem of (lab-lplawcfs1)-(Lactobacillus_plantarum_WCFS1_includingChargeChemForm).seqplus (SystemsBioinformatics/metadraft), a genome-scale metabolic model of Lactiplantibacillus plantarum WCFS1. It holds 4 reactions and 8 genes.
The model file names no subsystems; reactions are grouped by the subsystem or pathway that their identifiers have in BiGG, VMH, KEGG or MetaCyc, so a group may be only a fragment of its pathway.

1. L tyrosine transport inout via proton symport
   H [extra_organism] + L Tyrosine [extra_organism] ⇌ H [cytosol] + L Tyrosine [cytosol]
   Genes: PROTEIN_ASSOCIATION: SUBSYSTEM: S_TransportPROTEIN_CLASS:

2. L isoeucine transport inout via proton symport
   L Isoleucine [extra_organism] + H [extra_organism] ⇌ H [cytosol] + L Isoleucine [cytosol]
   Genes: lp_3466 or lp_2213 or lp_3185 or lp_0399

3. L lysine transport inout via proton symport
   L Lysine [extra_organism] + H [extra_organism] → L Lysine [cytosol] + H [cytosol]
   Genes: lp_1008

4. L leucine transport inout via proton symport
   H [extra_organism] + L Leucine [extra_organism] ⇌ L Leucine [cytosol] + H [cytosol]
   Genes: lp_3466 or lp_2213 or lp_3185 or lp_0399